A KEGG organism pathway
Organism: Achromobacter xylosoxidans NCTC10807 (Prokaryotes > Bacteria > Betaproteobacteria > Achromobacter) (part 1 of 3)
Genes are placed on KEGG's reference pathway by orthology. The organism may not use every step.

Reaction sequence 1:
Step 1: Pyruvate <=> (S)-2-Acetolactate. (S)-2-Acetolactate + CO2 <=> 2 Pyruvate (R00226, EC 2.2.1.6). Catalysed by acetolactate synthase I/II/III large subunit: ilvI_1 (ERS451415_00065), ilvI_2 (ERS451415_00818), ilvI_3 (ERS451415_01278), ilvG_1 (ERS451415_02060), ilvB_1 (ERS451415_03143), ilvG_2 (ERS451415_04880), mdlC (ERS451415_04898), ilvB_2 (ERS451415_05275); acetolactate synthase I/III small subunit: ilvH (ERS451415_01279).
Step 2: (S)-2-Acetolactate <=> 3-Hydroxy-3-methyl-2-oxobutanoic acid (R05071, EC 1.1.1.86). Catalysed by ketol-acid reductoisomerase: ilvC (ERS451415_01280).
Step 3: 3-Hydroxy-3-methyl-2-oxobutanoic acid <=> (R)-2,3-Dihydroxy-3-methylbutanoate. (R)-2,3-Dihydroxy-3-methylbutanoate + NADP+ <=> 3-Hydroxy-3-methyl-2-oxobutanoic acid + NADPH + H+ (R04440, EC 1.1.1.86). Catalysed by ketol-acid reductoisomerase: ilvC.
  Alternative to steps 2-3: (S)-2-Acetolactate => (R)-2,3-Dihydroxy-3-methylbutanoate. (R)-2,3-Dihydroxy-3-methylbutanoate + NADP+ <=> (S)-2-Acetolactate + NADPH + H+ (R04439, EC 1.1.1.86). Catalysed by ketol-acid reductoisomerase: ilvC.
Step 4: (R)-2,3-Dihydroxy-3-methylbutanoate <=> 3-Methyl-2-oxobutanoic acid. (R)-2,3-Dihydroxy-3-methylbutanoate <=> 3-Methyl-2-oxobutanoic acid + H2O (R04441, EC 4.2.1.9). Catalysed by dihydroxy-acid dehydratase: ilvD_1 (ERS451415_00782), ilvD_5 (ERS451415_05629).
Step 5: 3-Methyl-2-oxobutanoic acid <=> L-Valine. L-Valine + 2-Oxoglutarate <=> 3-Methyl-2-oxobutanoic acid + L-Glutamate (R01214, EC 2.6.1.42). Catalysed by branched-chain amino acid aminotransferase: ilvE_2 (ERS451415_01027), ilvE_3 (ERS451415_01416).
Step 6: New starting compound: 2-Oxobutanoate <=> (S)-2-Aceto-2-hydroxybutanoate. Pyruvate + 2-Oxobutanoate <=> (S)-2-Aceto-2-hydroxybutanoate + CO2 (R08648, EC 2.2.1.6). Catalysed by acetolactate synthase I/II/III large subunit: ilvI_1, ilvI_2, ilvI_3, ilvG_1, ilvB_1, ilvG_2, mdlC, ilvB_2; acetolactate synthase I/III small subunit: ilvH.
Step 7: (S)-2-Aceto-2-hydroxybutanoate <=> (R)-3-Hydroxy-3-methyl-2-oxopentanoate (R05069, EC 1.1.1.86). Catalysed by ketol-acid reductoisomerase: ilvC.
Step 8: (R)-3-Hydroxy-3-methyl-2-oxopentanoate <=> (R)-2,3-Dihydroxy-3-methylpentanoate. (R)-2,3-Dihydroxy-3-methylpentanoate + NADP+ <=> (R)-3-Hydroxy-3-methyl-2-oxopentanoate + NADPH + H+ (R05068, EC 1.1.1.86). Catalysed by ketol-acid reductoisomerase: ilvC.
Step 9: (R)-2,3-Dihydroxy-3-methylpentanoate <=> (S)-3-Methyl-2-oxopentanoic acid. (R)-2,3-Dihydroxy-3-methylpentanoate <=> (S)-3-Methyl-2-oxopentanoic acid + H2O (R05070, EC 4.2.1.9). Catalysed by dihydroxy-acid dehydratase: ilvD_1, ilvD_5.
Step 10: (S)-3-Methyl-2-oxopentanoic acid <=> L-Isoleucine. L-Isoleucine + 2-Oxoglutarate <=> (S)-3-Methyl-2-oxopentanoic acid + L-Glutamate (R02199, EC 2.6.1.42). Catalysed by branched-chain amino acid aminotransferase: ilvE_2, ilvE_3.

Reaction sequence 2:
Step 1: 5-Phospho-alpha-D-ribose 1-diphosphate <=> 1-(5-Phospho-D-ribosyl)-ATP. 1-(5-Phospho-D-ribosyl)-ATP + Diphosphate <=> ATP + 5-Phospho-alpha-D-ribose 1-diphosphate (R01071, EC 2.4.2.17). Catalysed by ATP phosphoribosyltransferase: hisG (ERS451415_00196); ATP phosphoribosyltransferase regulatory subunit: hisZ (ERS451415_01989).
Step 2: 1-(5-Phospho-D-ribosyl)-ATP <=> Phosphoribosyl-AMP. 1-(5-Phospho-D-ribosyl)-ATP + H2O <=> Phosphoribosyl-AMP + Diphosphate (R04035, EC 3.6.1.31). Catalysed by phosphoribosyl-ATP pyrophosphohydrolase: hisE (ERS451415_00188).
Step 3: Phosphoribosyl-AMP <=> 5-(5-Phospho-D-ribosylaminoformimino)-1-(5-phosphoribosyl)-imidazole-4-carboxamide. Phosphoribosyl-AMP + H2O <=> 5-(5-Phospho-D-ribosylaminoformimino)-1-(5-phosphoribosyl)-imidazole-4-carboxamide (R04037, EC 3.5.4.19). Catalysed by phosphoribosyl-AMP cyclohydrolase: ERS451415_00189.
Step 4: 5-(5-Phospho-D-ribosylaminoformimino)-1-(5-phosphoribosyl)-imidazole-4-carboxamide <=> N-(5'-Phospho-D-1'-ribulosylformimino)-5-amino-1-(5''-phospho-D-ribosyl)-4-imidazolecarboxamide (R04640, EC 5.3.1.16). Catalysed by phosphoribosylformimino-5-aminoimidazole carboxamide ribotide isomerase: hisA (ERS451415_00191).
Step 5: N-(5'-Phospho-D-1'-ribulosylformimino)-5-amino-1-(5''-phospho-D-ribosyl)-4-imidazolecarboxamide <=> D-erythro-1-(Imidazol-4-yl)glycerol 3-phosphate. N-(5'-Phospho-D-1'-ribulosylformimino)-5-amino-1-(5''-phospho-D-ribosyl)-4-imidazolecarboxamide + L-Glutamine <=> D-erythro-1-(Imidazol-4-yl)glycerol 3-phosphate + 1-(5'-Phosphoribosyl)-5-amino-4-imidazolecarboxamide + L-Glutamate (R04558, EC 4.3.2.10). Catalysed by imidazole glycerol-phosphate synthase subunit HisF: hisF (ERS451415_00190); imidazole glycerol-phosphate synthase subunit HisH: hisH1 (ERS451415_00192).
Step 6: D-erythro-1-(Imidazol-4-yl)glycerol 3-phosphate <=> 3-(Imidazol-4-yl)-2-oxopropyl phosphate. D-erythro-1-(Imidazol-4-yl)glycerol 3-phosphate <=> 3-(Imidazol-4-yl)-2-oxopropyl phosphate + H2O (R03457, EC 4.2.1.19). Catalysed by imidazoleglycerol-phosphate dehydratase: hisB (ERS451415_00193).
Step 7: 3-(Imidazol-4-yl)-2-oxopropyl phosphate <=> L-Histidinol phosphate. L-Histidinol phosphate + 2-Oxoglutarate <=> 3-(Imidazol-4-yl)-2-oxopropyl phosphate + L-Glutamate (R03243, EC 2.6.1.9). Catalysed by histidinol-phosphate aminotransferase: hisC2_1 (ERS451415_00194), hisC2_2 (ERS451415_01160), hisC2_3 (ERS451415_01607), hisC (ERS451415_01984).
Step 8: L-Histidinol phosphate <=> L-Histidinol. L-Histidinol phosphate + H2O <=> L-Histidinol + Orthophosphate (R03013, EC 3.1.3.15). Catalysed by histidinol-phosphatase: hisN (ERS451415_06174).
Step 9: L-Histidinol <=> L-Histidinal. L-Histidinol + NAD+ <=> L-Histidinal + NADH + H+ (R03012, EC 1.1.1.23). Catalysed by histidinol dehydrogenase: hisD (ERS451415_00195).
Step 10: L-Histidinal <=> L-Histidine. L-Histidinal + H2O + NAD+ <=> L-Histidine + NADH + H+ (R01163, EC 1.1.1.23). Catalysed by histidinol dehydrogenase: hisD.

Reaction sequence 3:
Step 1: L-Glutamate <=> L-Glutamyl-tRNA(Glu). tRNA(Glu) + L-Glutamate + ATP <=> L-Glutamyl-tRNA(Glu) + Diphosphate + AMP (R05578, EC 6.1.1.17). Catalysed by glutamyl-tRNA synthetase: gltX (ERS451415_00656).
Step 2: L-Glutamyl-tRNA(Glu) <=> (S)-4-Amino-5-oxopentanoate. L-Glutamyl-tRNA(Glu) + NADPH + H+ <=> (S)-4-Amino-5-oxopentanoate + tRNA(Glu) + NADP+ (R04109, EC 1.2.1.70). Catalysed by glutamyl-tRNA reductase: hemA (ERS451415_05682).
Step 3: (S)-4-Amino-5-oxopentanoate <=> 5-Aminolevulinate. 5-Aminolevulinate <=> (S)-4-Amino-5-oxopentanoate (R02272, EC 5.4.3.8). Catalysed by glutamate-1-semialdehyde 2,1-aminomutase: hemL (ERS451415_00603).
Step 4: 5-Aminolevulinate <=> Porphobilinogen. 2 5-Aminolevulinate <=> Porphobilinogen + 2 H2O (R00036, EC 4.2.1.24). Catalysed by porphobilinogen synthase: hemB (ERS451415_06102).
Step 5: Porphobilinogen <=> Hydroxymethylbilane. 4 Porphobilinogen + H2O <=> Hydroxymethylbilane + 4 Ammonia (R00084, EC 2.5.1.61). Catalysed by hydroxymethylbilane synthase: hemC (ERS451415_01756).
Step 6: Hydroxymethylbilane <=> Uroporphyrinogen III. Hydroxymethylbilane <=> Uroporphyrinogen III + H2O (R03165, EC 4.2.1.75). Catalysed by uroporphyrinogen-III synthase: ERS451415_01757.
Step 7: Uroporphyrinogen III <=> Coproporphyrinogen III. Uroporphyrinogen III <=> Coproporphyrinogen III + 4 CO2 (R03197, EC 4.1.1.37). Catalysed by uroporphyrinogen decarboxylase: hemE (ERS451415_00408).
Step 8: Coproporphyrinogen III <=> Protoporphyrinogen IX. Coproporphyrinogen III + Oxygen <=> Protoporphyrinogen IX + 2 CO2 + 2 H2O (R03220, EC 1.3.3.3). Catalysed by coproporphyrinogen III oxidase: hemF (ERS451415_01920). Alternatively: Coproporphyrinogen III + 2 S-Adenosyl-L-methionine <=> Protoporphyrinogen IX + 2 CO2 + 2 L-Methionine + 2 5'-Deoxyadenosine (R06895, EC 1.3.98.3). Catalysed by oxygen-independent coproporphyrinogen III oxidase: hemN_1 (ERS451415_02064).
Step 9: Protoporphyrinogen IX => Protoporphyrin. Protoporphyrinogen IX + 3 Acceptor <=> Protoporphyrin + 3 Reduced acceptor (R12605, EC 1.3.99.-). Catalysed by protoporphyrinogen IX oxidase: ERS451415_00089, ERS451415_01522, ERS451415_04059.
Step 10: Protoporphyrin <=> Heme. Protoporphyrin + Fe2+ <=> Heme + 2 H+ (R00310, EC 4.98.1.1). Catalysed by protoporphyrin/coproporphyrin ferrochelatase: hemH (ERS451415_01208).

Reaction sequence 4:
Step 1: Chorismate <=> 4-Hydroxybenzoate. 4-Hydroxybenzoate + Pyruvate <=> Chorismate (R01302, EC 4.1.3.40). Catalysed by chorismate lyase: ERS451415_02387.
Step 2: 4-Hydroxybenzoate + all-trans-Polyprenyl diphosphate <=> 4-Hydroxy-3-polyprenylbenzoate. all-trans-Polyprenyl diphosphate + 4-Hydroxybenzoate <=> 4-Hydroxy-3-polyprenylbenzoate + Diphosphate (R05000, EC 2.5.1.39). Catalysed by 4-hydroxybenzoate polyprenyltransferase: ubiA (ERS451415_06074).
Step 3: 4-Hydroxy-3-polyprenylbenzoate <=> 2-Polyprenylphenol. 2-Polyprenylphenol + CO2 <=> 4-Hydroxy-3-polyprenylbenzoate (R04985, EC 4.1.1.98). Catalysed by 4-hydroxy-3-polyprenylbenzoate decarboxylase: ubiD (ERS451415_04971); flavin prenyltransferase: bsdB (ERS451415_05678).
Step 4: 2-Polyprenylphenol <=> 2-Polyprenyl-6-hydroxyphenol. 2-Polyprenylphenol + NADPH + H+ + Oxygen <=> 2-Polyprenyl-6-hydroxyphenol + NADP+ + H2O (R08768, EC 1.14.13.240). Catalysed by 2-polyprenylphenol 6-hydroxylase: ubiF (ERS451415_00371).
Step 5: 2-Polyprenyl-6-hydroxyphenol <=> 2-Polyprenyl-6-methoxyphenol. 2-Polyprenyl-6-hydroxyphenol + S-Adenosyl-L-methionine <=> 2-Polyprenyl-6-methoxyphenol + S-Adenosyl-L-homocysteine (R08769, EC 2.1.1.222). Catalysed by 2-polyprenyl-6-hydroxyphenyl methylase / 3-demethylubiquinone-9 3-methyltransferase: ubiG_1 (ERS451415_01602).
Step 6: 2-Polyprenyl-6-methoxyphenol <=> 2-Methoxy-6-all-trans-polyprenyl-1,4-benzoquinol. 2-Polyprenyl-6-methoxyphenol + Oxygen <=> 2-Methoxy-6-all-trans-polyprenyl-1,4-benzoquinol + H2O (R12658, EC 1.14.13.-). Catalysed by 2-octaprenyl-6-methoxyphenol hydroxylase: ubiH (ERS451415_01014).
Step 7: 2-Methoxy-6-all-trans-polyprenyl-1,4-benzoquinol <=> 5-Methoxy-2-methyl-3-(all-trans-polyprenyl)benzene-1,4-diol. S-Adenosyl-L-methionine + 2-Methoxy-6-all-trans-polyprenyl-1,4-benzoquinol <=> S-Adenosyl-L-homocysteine + 5-Methoxy-2-methyl-3-(all-trans-polyprenyl)benzene-1,4-diol (R09737, EC 2.1.1.201). Catalysed by demethylmenaquinone methyltransferase / 2-methoxy-6-polyprenyl-1,4-benzoquinol methylase: ubiE (ERS451415_00497).
Step 8: 5-Methoxy-2-methyl-3-(all-trans-polyprenyl)benzene-1,4-diol <=> 3-Demethylubiquinol. 5-Methoxy-2-methyl-3-(all-trans-polyprenyl)benzene-1,4-diol + Reduced acceptor + Oxygen <=> 3-Demethylubiquinol + Acceptor + H2O (R12067, EC 1.14.99.60). Catalysed by 3-demethoxyubiquinol 3-hydroxylase: coq7 (ERS451415_05402).
Step 9: 3-Demethylubiquinol <=> Ubiquinol. S-Adenosyl-L-methionine + 3-Demethylubiquinol <=> S-Adenosyl-L-homocysteine + Ubiquinol (R12657, EC 2.1.1.64). Catalysed by 2-polyprenyl-6-hydroxyphenyl methylase / 3-demethylubiquinone-9 3-methyltransferase: ubiG_1.

Reaction sequence 5:
Step 1: L-Glutamyl-tRNA(Glu) <=> (S)-4-Amino-5-oxopentanoate. Reaction R04109 (hemA), as in step 2 of reaction sequence 3.
Step 2: (S)-4-Amino-5-oxopentanoate <=> 5-Aminolevulinate. Reaction R02272 (hemL), as in step 3 of reaction sequence 3.
Step 3: 5-Aminolevulinate <=> Porphobilinogen. Reaction R00036 (hemB), as in step 4 of reaction sequence 3.
Step 4: Porphobilinogen <=> Hydroxymethylbilane. Reaction R00084 (hemC), as in step 5 of reaction sequence 3.
Step 5: Hydroxymethylbilane <=> Uroporphyrinogen III. Reaction R03165 (ERS451415_01757), as in step 6 of reaction sequence 3.
Step 6: Uroporphyrinogen III <=> Precorrin 2. 2 S-Adenosyl-L-methionine + Uroporphyrinogen III <=> 2 S-Adenosyl-L-homocysteine + Precorrin 2 (R03194, EC 2.1.1.107). Catalysed by uroporphyrin-III C-methyltransferase / precorrin-2 dehydrogenase / sirohydrochlorin ferrochelatase: cysG (ERS451415_04979); uroporphyrin-III C-methyltransferase: hemX (ERS451415_01758).
Step 7: Precorrin 2 <=> Sirohydrochlorin. Precorrin 2 + NAD+ <=> Sirohydrochlorin + NADH + H+ (R03947, EC 1.3.1.76). Catalysed by uroporphyrin-III C-methyltransferase / precorrin-2 dehydrogenase / sirohydrochlorin ferrochelatase: cysG.
Step 8: Sirohydrochlorin <=> Siroheme. Siroheme + 2 H+ <=> Fe2+ + Sirohydrochlorin (R02864, EC 4.99.1.4). Catalysed by uroporphyrin-III C-methyltransferase / precorrin-2 dehydrogenase / sirohydrochlorin ferrochelatase: cysG.

Reaction sequence 6:
Step 1: Chorismate <=> 4-Hydroxybenzoate. Reaction R01302 (ERS451415_02387), as in step 1 of reaction sequence 4.
Step 2: 4-Hydroxybenzoate + all-trans-Polyprenyl diphosphate <=> 4-Hydroxy-3-polyprenylbenzoate. Reaction R05000 (ubiA), as in step 2 of reaction sequence 4.
Step 3: 4-Hydroxy-3-polyprenylbenzoate <=> 2-Polyprenylphenol. Reaction R04985 (ubiD, bsdB), as in step 3 of reaction sequence 4.
Step 4: 2-Polyprenylphenol <=> 2-Polyprenyl-6-hydroxyphenol. 2-Polyprenylphenol + Prephenate + Acceptor <=> 2-Polyprenyl-6-hydroxyphenol + Phenylpyruvate + CO2 + Reduced acceptor (R13439, EC 1.97.1.15). Catalysed by 2-(all-trans-polyprenyl)phenol 6-hydroxylase (prephenate) UbiU: yhbU (ERS451415_03053); 2-(all-trans-polyprenyl)phenol 6-hydroxylase (prephenate) UbiV: ERS451415_03052.
Step 5: 2-Polyprenyl-6-hydroxyphenol <=> 2-Polyprenyl-6-methoxyphenol. Reaction R08769 (ubiG_1), as in step 5 of reaction sequence 4.
Step 6: 2-Polyprenyl-6-methoxyphenol <=> 2-Methoxy-6-all-trans-polyprenyl-1,4-benzoquinol. 2-Polyprenyl-6-methoxyphenol + Prephenate + Acceptor <=> 2-Methoxy-6-all-trans-polyprenyl-1,4-benzoquinol + Phenylpyruvate + CO2 + Reduced acceptor (R13440, EC 1.97.1.15). Catalysed by 2-(all-trans-polyprenyl)phenol 6-hydroxylase (prephenate) UbiU: yhbU; 2-(all-trans-polyprenyl)phenol 6-hydroxylase (prephenate) UbiV: ERS451415_03052.
Step 7: 2-Methoxy-6-all-trans-polyprenyl-1,4-benzoquinol <=> 5-Methoxy-2-methyl-3-(all-trans-polyprenyl)benzene-1,4-diol. Reaction R09737 (ubiE), as in step 7 of reaction sequence 4.
Step 8: 5-Methoxy-2-methyl-3-(all-trans-polyprenyl)benzene-1,4-diol <=> 3-Demethylubiquinol. 5-Methoxy-2-methyl-3-(all-trans-polyprenyl)benzene-1,4-diol + Prephenate + Acceptor <=> 3-Demethylubiquinol + Phenylpyruvate + CO2 + Reduced acceptor (R13441, EC 1.97.1.15). Catalysed by 2-(all-trans-polyprenyl)phenol 6-hydroxylase (prephenate) UbiU: yhbU; 2-(all-trans-polyprenyl)phenol 6-hydroxylase (prephenate) UbiV: ERS451415_03052.
Step 9: 3-Demethylubiquinol <=> Ubiquinol. Reaction R12657 (ubiG_1), as in step 9 of reaction sequence 4.

Reaction sequence 7:
Step 1: Phosphoenolpyruvate + D-Erythrose 4-phosphate <=> 2-Dehydro-3-deoxy-D-arabino-heptonate 7-phosphate. Phosphoenolpyruvate + D-Erythrose 4-phosphate + H2O <=> 2-Dehydro-3-deoxy-D-arabino-heptonate 7-phosphate + Orthophosphate (R01826, EC 2.5.1.54). Catalysed by 3-deoxy-7-phosphoheptulonate synthase: aroG_1 (ERS451415_01784), aroG_2 (ERS451415_02773).
Step 2: 2-Dehydro-3-deoxy-D-arabino-heptonate 7-phosphate <=> 3-Dehydroquinate. 2-Dehydro-3-deoxy-D-arabino-heptonate 7-phosphate <=> 3-Dehydroquinate + Orthophosphate (R03083, EC 4.2.3.4). Catalysed by 3-dehydroquinate synthase: aroB (ERS451415_06093).
Step 3: 3-Dehydroquinate <=> 3-Dehydroshikimate. 3-Dehydroquinate <=> 3-Dehydroshikimate + H2O (R03084, EC 4.2.1.10). Catalysed by 3-dehydroquinate dehydratase II: aroQ (ERS451415_00633).
Step 4: 3-Dehydroshikimate <=> Shikimate. Shikimate + NADP+ <=> 3-Dehydroshikimate + NADPH + H+ (R02413, EC 1.1.1.25). Catalysed by shikimate dehydrogenase: aroE_1 (ERS451415_00622).
Step 5: Shikimate <=> Shikimate 3-phosphate. ATP + Shikimate <=> ADP + Shikimate 3-phosphate (R02412, EC 2.7.1.71). Catalysed by shikimate kinase: aroK_2 (ERS451415_06094).
Step 6: Shikimate 3-phosphate <=> 5-O-(1-Carboxyvinyl)-3-phosphoshikimate. Phosphoenolpyruvate + Shikimate 3-phosphate <=> Orthophosphate + 5-O-(1-Carboxyvinyl)-3-phosphoshikimate (R03460, EC 2.5.1.19). Catalysed by 3-phosphoshikimate 1-carboxyvinyltransferase: aroA (ERS451415_01609).
Step 7: 5-O-(1-Carboxyvinyl)-3-phosphoshikimate <=> Chorismate. 5-O-(1-Carboxyvinyl)-3-phosphoshikimate <=> Chorismate + Orthophosphate (R01714, EC 4.2.3.5). Catalysed by chorismate synthase: aroC (ERS451415_02018).

Reaction sequence 8:
Step 1: Chorismate <=> Anthranilate. Chorismate + Ammonia <=> Anthranilate + Pyruvate + H2O (R00985, EC 4.1.3.27). Catalysed by anthranilate synthase component I: trpE (ERS451415_00366); anthranilate synthase component II: trpG (ERS451415_00365). Alternatively: Chorismate + L-Glutamine <=> Anthranilate + Pyruvate + L-Glutamate (R00986, EC 4.1.3.27). Catalysed by anthranilate synthase component I: trpE; anthranilate synthase component II: trpG.
Step 2: Anthranilate <=> N-(5-Phospho-D-ribosyl)anthranilate. N-(5-Phospho-D-ribosyl)anthranilate + Diphosphate <=> Anthranilate + 5-Phospho-alpha-D-ribose 1-diphosphate (R01073, EC 2.4.2.18). Catalysed by anthranilate phosphoribosyltransferase: trpD2 (ERS451415_00364).
Step 3: N-(5-Phospho-D-ribosyl)anthranilate <=> 1-(2-Carboxyphenylamino)-1-deoxy-D-ribulose 5-phosphate (R03509, EC 5.3.1.24). Catalysed by phosphoribosylanthranilate isomerase: trpF (ERS451415_02035).
Step 4: 1-(2-Carboxyphenylamino)-1-deoxy-D-ribulose 5-phosphate <=> Indoleglycerol phosphate. 1-(2-Carboxyphenylamino)-1-deoxy-D-ribulose 5-phosphate <=> Indoleglycerol phosphate + CO2 + H2O (R03508, EC 4.1.1.48). Catalysed by indole-3-glycerol phosphate synthase: trpC (ERS451415_00363).
Step 5: Indoleglycerol phosphate <=> L-Tryptophan. L-Serine + Indoleglycerol phosphate <=> L-Tryptophan + D-Glyceraldehyde 3-phosphate + H2O (R02722, EC 4.2.1.20). Catalysed by tryptophan synthase alpha chain: trpA_1 (ERS451415_01436), trpA_2 (ERS451415_03641); tryptophan synthase beta chain: trpB_1 (ERS451415_01435), trpB_2 (ERS451415_03642).

Reaction sequence 9:
Step 1: Acetyl-CoA + Oxaloacetate <=> Citrate. Citrate + CoA <=> Acetyl-CoA + H2O + Oxaloacetate (R00351, EC 2.3.3.1, 2.3.3.5). Catalysed by citrate synthase: gltA (ERS451415_01533), citZ_1 (ERS451415_03232), citZ_2 (ERS451415_05507), citZ_3 (ERS451415_05673); 2-methylcitrate synthase: prpC (ERS451415_01524).
Step 2: Citrate <=> cis-Aconitate. Citrate <=> cis-Aconitate + H2O (R01325, EC 4.2.1.3). Catalysed by aconitate hydratase: citB_1 (ERS451415_04304), citB_2 (ERS451415_05148); aconitate hydratase 2 / 2-methylisocitrate dehydratase: acnB (ERS451415_04740).
Step 3: cis-Aconitate <=> Isocitrate. Isocitrate <=> cis-Aconitate + H2O (R01900, EC 4.2.1.3). Catalysed by aconitate hydratase: citB_1, citB_2; aconitate hydratase 2 / 2-methylisocitrate dehydratase: acnB.
Step 4: Isocitrate <=> Glyoxylate. Isocitrate <=> Succinate + Glyoxylate (R00479, EC 4.1.3.1). Catalysed by isocitrate/methylisocitrate lyase: aceA (ERS451415_04626).
Step 5: Acetyl-CoA + Glyoxylate <=> (S)-Malate. (S)-Malate + CoA <=> Acetyl-CoA + H2O + Glyoxylate (R00472, EC 2.3.3.9). Catalysed by malate synthase: glcB (ERS451415_06079).
Step 6: (S)-Malate <=> Oxaloacetate. (S)-Malate + NAD+ <=> Oxaloacetate + NADH + H+ (R00342, EC 1.1.1.37). Catalysed by malate dehydrogenase: mdh_2 (ERS451415_01526).

Reaction sequence 10:
Step 1: L-Aspartate <=> 4-Phospho-L-aspartate. ATP + L-Aspartate <=> ADP + 4-Phospho-L-aspartate (R00480, EC 2.7.2.4). Catalysed by aspartate kinase: lysC (ERS451415_04430).
Step 2: 4-Phospho-L-aspartate <=> L-Aspartate 4-semialdehyde. L-Aspartate 4-semialdehyde + Orthophosphate + NADP+ <=> 4-Phospho-L-aspartate + NADPH + H+ (R02291, EC 1.2.1.11). Catalysed by aspartate-semialdehyde dehydrogenase: asd (ERS451415_02031).
Step 3: L-Aspartate 4-semialdehyde <=> L-Homoserine. L-Homoserine + NAD+ <=> L-Aspartate 4-semialdehyde + NADH + H+ (R01773, EC 1.1.1.3). Catalysed by homoserine dehydrogenase: hom (ERS451415_01776). Alternatively: L-Homoserine + NADP+ <=> L-Aspartate 4-semialdehyde + NADPH + H+ (R01775, EC 1.1.1.3). Catalysed by homoserine dehydrogenase: hom.
Step 4: L-Homoserine <=> O-Phospho-L-homoserine. ATP + L-Homoserine <=> ADP + O-Phospho-L-homoserine (R01771, EC 2.7.1.39). Catalysed by homoserine kinase type II: thrB (ERS451415_02008).
Step 5: O-Phospho-L-homoserine <=> L-Threonine. O-Phospho-L-homoserine + H2O <=> L-Threonine + Orthophosphate (R01466, EC 4.2.3.1). Catalysed by threonine synthase: thrC_1 (ERS451415_01466), thrC_2 (ERS451415_01777), thrC_3 (ERS451415_05088).

Reaction sequence 11:
Step 1: L-Valine <=> 3-Methyl-2-oxobutanoic acid. Reaction R01214 (ilvE_2, ilvE_3), as in step 5 of reaction sequence 1.
Step 2: 3-Methyl-2-oxobutanoic acid <=> 2-Dehydropantoate. 5,10-Methylenetetrahydrofolate + 3-Methyl-2-oxobutanoic acid + H2O <=> Tetrahydrofolate + 2-Dehydropantoate (R01226, EC 2.1.2.11). Catalysed by 3-methyl-2-oxobutanoate hydroxymethyltransferase: panB (ERS451415_00272).
Step 3: 2-Dehydropantoate <=> (R)-Pantoate. (R)-Pantoate + NADP+ <=> 2-Dehydropantoate + NADPH + H+ (R02472, EC 1.1.1.169). Catalysed by 2-dehydropantoate 2-reductase: ERS451415_00053.
Step 4: New starting compound: L-Aspartate <=> beta-Alanine. L-Aspartate <=> beta-Alanine + CO2 (R00489, EC 4.1.1.11). Catalysed by aspartate 1-decarboxylase: panD (ERS451415_01960).
Step 5: (R)-Pantoate + beta-Alanine <=> Pantothenate. ATP + (R)-Pantoate + beta-Alanine <=> AMP + Diphosphate + Pantothenate (R02473, EC 6.3.2.1). Catalysed by pantoate--beta-alanine ligase: panC (ERS451415_00553).

Reaction sequence 12:
Step 1: 3-Methyl-2-oxobutanoic acid + Acetyl-CoA <=> alpha-Isopropylmalate. alpha-Isopropylmalate + CoA <=> Acetyl-CoA + 3-Methyl-2-oxobutanoic acid + H2O (R01213, EC 2.3.3.13). Catalysed by 2-isopropylmalate synthase: leuA_1 (ERS451415_00142), leuA_2 (ERS451415_05631).
Step 2: alpha-Isopropylmalate <=> (2R,3S)-3-Isopropylmalate. alpha-Isopropylmalate <=> 2-Isopropylmaleate + H2O (R03968, EC 4.2.1.33). Catalysed by 3-isopropylmalate/(R)-2-methylmalate dehydratase large subunit: leuC_1 (ERS451415_02028), leuC_2 (ERS451415_05981); 3-isopropylmalate/(R)-2-methylmalate dehydratase small subunit: leuD_1 (ERS451415_02029), leuD_2 (ERS451415_05980). Then: (2R,3S)-3-Isopropylmalate <=> 2-Isopropylmaleate + H2O (R04001, EC 4.2.1.33). Catalysed by 3-isopropylmalate/(R)-2-methylmalate dehydratase large subunit: leuC_1, leuC_2; 3-isopropylmalate/(R)-2-methylmalate dehydratase small subunit: leuD_1, leuD_2.
Step 3: (2R,3S)-3-Isopropylmalate => 4-Methyl-2-oxopentanoate. (2R,3S)-3-Isopropylmalate + NAD+ <=> (2S)-2-Isopropyl-3-oxosuccinate + NADH + H+ (R04426, EC 1.1.1.85). Catalysed by 3-isopropylmalate dehydrogenase: leuB (ERS451415_02030). Then: 4-Methyl-2-oxopentanoate + CO2 <=> (2S)-2-Isopropyl-3-oxosuccinate (R01652). Non-enzymatic.

Reaction sequence 13:
Step 1: D-Glucose 1-phosphate <=> dTDP-glucose. dTTP + D-Glucose 1-phosphate <=> Diphosphate + dTDP-glucose (R02328, EC 2.7.7.24). Catalysed by glucose-1-phosphate thymidylyltransferase: rmlA_2 (ERS451415_06059).
Step 2: dTDP-glucose <=> dTDP-4-oxo-6-deoxy-D-glucose. dTDP-glucose <=> dTDP-4-oxo-6-deoxy-D-glucose + H2O (R06513, EC 4.2.1.46). Catalysed by dTDP-glucose 4,6-dehydratase: rfbB (ERS451415_06060).
Step 3: dTDP-4-oxo-6-deoxy-D-glucose <=> dTDP-4-dehydro-beta-L-rhamnose (R06514, EC 5.1.3.13). Catalysed by dTDP-4-dehydrorhamnose 3,5-epimerase: rmlC (ERS451415_06058).
Step 4: dTDP-4-dehydro-beta-L-rhamnose <=> dTDP-L-rhamnose. dTDP-L-rhamnose + NADP+ <=> dTDP-4-dehydro-beta-L-rhamnose + NADPH + H+ (R02777, EC 1.1.1.133). Catalysed by dTDP-4-dehydrorhamnose reductase: rfbD (ERS451415_02066).

Reaction sequence 14:
Step 1: Chorismate <=> Prephenate (R01715, EC 5.4.99.5). Catalysed by chorismate mutase / prephenate dehydratase: pheA_1 (ERS451415_01606), pheA_2 (ERS451415_03568).
Step 2: Prephenate <=> Phenylpyruvate. Prephenate <=> Phenylpyruvate + H2O + CO2 (R01373, EC 4.2.1.51). Catalysed by chorismate mutase / prephenate dehydratase: pheA_1, pheA_2.
Step 3: Phenylpyruvate <=> L-Phenylalanine. L-Phenylalanine + 2-Oxoglutarate <=> Phenylpyruvate + L-Glutamate (R00694, EC 2.6.1.1, 2.6.1.57, 2.6.1.9). Catalysed by aspartate aminotransferase: ERS451415_00614, aspC_1 (ERS451415_03009), aspC_3 (ERS451415_05276); histidinol-phosphate aminotransferase: hisC2_1, hisC2_2, hisC2_3, hisC; aromatic-amino-acid transaminase: tyrB (ERS451415_03743).

Reaction sequence 15:
Step 1: L-Serine <=> O-Acetyl-L-serine. L-Serine + Acetyl-CoA <=> O-Acetyl-L-serine + CoA (R00586, EC 2.3.1.30). Catalysed by serine O-acetyltransferase: cysE (ERS451415_04349).
Step 2: O-Acetyl-L-serine + Hydrogen sulfide <=> L-Cysteine. O-Acetyl-L-serine + Hydrogen sulfide <=> L-Cysteine + Acetate (R00897, EC 2.5.1.47). Catalysed by cysteine synthase: cysK (ERS451415_06210).

Reaction sequence 16 (genes listed for only part of it):
Step 1: GTP <=> 2,5-Diamino-6-(5-phospho-D-ribosylamino)pyrimidin-4(3H)-one. GTP + 4 H2O <=> Formate + 2,5-Diamino-6-(5-phospho-D-ribosylamino)pyrimidin-4(3H)-one + 2 Orthophosphate (R00425, EC 3.5.4.25). Catalysed by 3,4-dihydroxy 2-butanone 4-phosphate synthase / GTP cyclohydrolase II: ribB_2 (ERS451415_05327).
Step 2: 2,5-Diamino-6-(5-phospho-D-ribosylamino)pyrimidin-4(3H)-one <=> 5-Amino-6-(5'-phosphoribosylamino)uracil. 2,5-Diamino-6-(5-phospho-D-ribosylamino)pyrimidin-4(3H)-one + H2O <=> 5-Amino-6-(5'-phosphoribosylamino)uracil + Ammonia (R03459, EC 3.5.4.26). Catalysed by diaminohydroxyphosphoribosylaminopyrimidine deaminase / 5-amino-6-(5-phosphoribosylamino)uracil reductase: ribD (ERS451415_00686).
Step 3: 5-Amino-6-(5'-phosphoribosylamino)uracil <=> 5-Amino-6-(5'-phospho-D-ribitylamino)uracil. 5-Amino-6-(5'-phospho-D-ribitylamino)uracil + NADP+ <=> 5-Amino-6-(5'-phosphoribosylamino)uracil + NADPH + H+ (R03458, EC 1.1.1.193). Catalysed by diaminohydroxyphosphoribosylaminopyrimidine deaminase / 5-amino-6-(5-phosphoribosylamino)uracil reductase: ribD.
Step 4: 5-Amino-6-(5'-phospho-D-ribitylamino)uracil <=> 5-Amino-6-(1-D-ribitylamino)uracil. Reaction R07280. No gene is listed for this step.
Step 5: New starting compound: D-Ribulose 5-phosphate <=> L-3,4-Dihydroxybutan-2-one 4-phosphate. D-Ribulose 5-phosphate <=> L-3,4-Dihydroxybutan-2-one 4-phosphate + Formate (R07281, EC 4.1.99.12). Catalysed by 3,4-dihydroxy 2-butanone 4-phosphate synthase: ribB_1 (ERS451415_00060); 3,4-dihydroxy 2-butanone 4-phosphate synthase / GTP cyclohydrolase II: ribB_2.
Step 6: 5-Amino-6-(1-D-ribitylamino)uracil + L-3,4-Dihydroxybutan-2-one 4-phosphate <=> 6,7-Dimethyl-8-(D-ribityl)lumazine. 5-Amino-6-(1-D-ribitylamino)uracil + L-3,4-Dihydroxybutan-2-one 4-phosphate <=> 6,7-Dimethyl-8-(D-ribityl)lumazine + 2 H2O + Orthophosphate (R04457, EC 2.5.1.78). Catalysed by 6,7-dimethyl-8-ribityllumazine synthase: ribH (ERS451415_05326).
Step 7: 6,7-Dimethyl-8-(D-ribityl)lumazine <=> Riboflavin. 2 6,7-Dimethyl-8-(D-ribityl)lumazine <=> Riboflavin + 5-Amino-6-(1-D-ribitylamino)uracil (R00066, EC 2.5.1.9). Catalysed by riboflavin synthase: ribE (ERS451415_02339).
Step 8: Riboflavin <=> FMN. ATP + Riboflavin <=> ADP + FMN (R00549, EC 2.7.1.26). Catalysed by riboflavin kinase / FMN adenylyltransferase: ribF (ERS451415_03879).
Step 9: FMN <=> FAD. ATP + FMN <=> Diphosphate + FAD (R00161, EC 2.7.7.2). Catalysed by riboflavin kinase / FMN adenylyltransferase: ribF.

Reaction sequence 17:
Step 1: D-Glyceraldehyde 3-phosphate + Pyruvate <=> 1-Deoxy-D-xylulose 5-phosphate. Pyruvate + D-Glyceraldehyde 3-phosphate <=> 1-Deoxy-D-xylulose 5-phosphate + CO2 (R05636, EC 2.2.1.7). Catalysed by 1-deoxy-D-xylulose-5-phosphate synthase: dxs_1 (ERS451415_01711).
Step 2: 1-Deoxy-D-xylulose 5-phosphate <=> 2-C-Methyl-D-erythritol 4-phosphate. 2-C-Methyl-D-erythritol 4-phosphate + NADP+ <=> 1-Deoxy-D-xylulose 5-phosphate + NADPH + H+ (R05688, EC 1.1.1.267). Catalysed by 1-deoxy-D-xylulose-5-phosphate reductoisomerase: dxr (ERS451415_02486).
Step 3: 2-C-Methyl-D-erythritol 4-phosphate <=> 4-(Cytidine 5'-diphospho)-2-C-methyl-D-erythritol. 2-C-Methyl-D-erythritol 4-phosphate + CTP <=> 4-(Cytidine 5'-diphospho)-2-C-methyl-D-erythritol + Diphosphate (R05633, EC 2.7.7.60). Catalysed by 2-C-methyl-D-erythritol 4-phosphate cytidylyltransferase: ispD (ERS451415_01390).

This pathway is Biosynthesis of secondary metabolites - Achromobacter xylosoxidans NCTC10807.
KEGG pathway axx01110
Class: Pathway map
